Unassigned in Cutibacterium acnes HL038PA1
Subsystem of AGORA2 Cutibacterium acnes HL038PA1, a genome-scale metabolic model of Cutibacterium acnes HL038PA1, version 2.01. It holds 5 reactions and 22 genes.

reaction | equation | compartment | EC | gene rule | PMID
Propanoate:CoA ligase (AMP-forming) irreversible | ATP + H+ + Propionate -> Propinol adenylate + Diphosphate | cytosol | - | HMPREF9583_RS12900 or HMPREF9583_RS04450 or HMPREF9583_RS04455 | -
Propinol Adenylate:Coa Ligase (AMP-Forming) Ec:6.2.1.17 Ec:6.2.1.1 | Propinol adenylate + CoA <-> AMP + H+ + Propanoyl-CoA | cytosol | 6.2.1.17 | HMPREF9583_RS12900 or HMPREF9583_RS04455 or HMPREF9583_RS04450 | -
ATP:(R)-Glycerate 3-Phosphotransferase Ec:2.7.1.31 | ATP + D-glycerate -> 3-Phospho-D-glycerate + ADP + H+ | cytosol | 2.7.1.31 | (HMPREF9583_RS09220 or HMPREF9583_RS06180 or HMPREF9583_RS0111890 or HMPREF9583_RS04635 or HMPREF9583_RS07645 or HMPREF9583_RS12875 or HMPREF9583_RS12395 or HMPREF9583_RS12250 or HMPREF9583_RS02435 or HMPREF9583_RS04340 or HMPREF9583_RS12595 or HMPREF9583_RS02835 or HMPREF9583_RS04645 or WP_073842130.1 or HMPREF9583_RS08100 or HMPREF9583_RS03510) or (HMPREF9583_RS02880 or WP_002520548.1) | -
Isocitrate:NADP+ Oxidoreductase (Decarboxylating) Ec:1.1.1.42 | Isocitrate + NADP+ <-> oxalatosuccinate(3-) + H+ + NADPH | cytosol | 1.1.1.42 | HMPREF9583_RS06930 | -
Oxalosuccinate:NADP+ Oxidoreductase (Decarboxylating) Ec:1.1.1.42 | oxalatosuccinate(3-) + H+ -> 2-Oxoglutarate + CO2 | cytosol | 1.1.1.42 | HMPREF9583_RS06930 | -

Genes: HMPREF9583_RS06930, HMPREF9583_RS12900, HMPREF9583_RS04455, HMPREF9583_RS04450, HMPREF9583_RS09220, HMPREF9583_RS06180, HMPREF9583_RS0111890, HMPREF9583_RS04635, HMPREF9583_RS07645, HMPREF9583_RS12875, HMPREF9583_RS12395, HMPREF9583_RS12250, HMPREF9583_RS02435, HMPREF9583_RS04340, HMPREF9583_RS12595, HMPREF9583_RS02835, HMPREF9583_RS04645, WP_073842130.1, HMPREF9583_RS08100, HMPREF9583_RS03510, HMPREF9583_RS02880, WP_002520548.1